One subsystem of AGORA2 Enterobacter mori 800721 17, a genome-scale metabolic model of Enterobacter mori 800721 17, version 2.01: 14 reactions and 8 genes.

- 3-Ureidoisobutyrate + H2O + 2 H+ => D-3-Amino-isobutanoate + CO2 + Ammonium in the cytosol. Beta-Ureidopropionase (D-3-Amino-Isobutanoate Forming), encoded by CA284_RS17830.
- cytosine + H2O + H+ => Ammonium + uracil in the cytosol. Cytosine Deaminase (EC 3.5.4.1), encoded by CA284_RS07455.
- phosphate + Uridine <=> alpha-D-Ribose 1-phosphate + uracil in the cytosol. Pyrimidine-Nucleoside Phosphorylase (Uracil) (EC 2.4.2.2, 2.4.2.3), encoded by CA284_RS04470.
- dUTP + H2O => dUMP + H+ + Diphosphate in the cytosol. DUTP Diphosphatase (EC 3.6.1.-, 3.6.1.23, 3.6.1.9), encoded by CA284_RS04875.
- dUMP + H2O => Deoxyuridine + phosphate in the cytosol. 5-Nucleotidase (dUMP) (EC 3.1.3.5, 3.1.3.89), encoded by CA284_RS02585 or CA284_RS22815.
- 5-Methylcytosine + H2O + H+ => Ammonium + Thymine in the cytosol. 5-Methylcytosine aminohydrolase (EC 3.5.4.1), encoded by CA284_RS07455.
- phosphate + Thymidine <=> 2-Deoxy-D-ribose 1-phosphate + Thymine in the cytosol. Thymidine Phosphorylase (EC 2.4.2.2, 2.4.2.4), encoded by CA284_RS12805.
- H2O + UMP => phosphate + Uridine in the cytosol. 5-Nucleotidase (UMP) (EC 3.1.3.5), encoded by CA284_RS02585.
- dCMP + H2O => Deoxycytidine + phosphate in the cytosol. 5-Nucleotidase (dCMP) (EC 3.1.3.5, 3.1.3.89), encoded by CA284_RS02585.
- Deoxycytidine + H2O + H+ => Deoxyuridine + Ammonium in the cytosol. Deoxycytidine Deaminase (EC 3.5.4.5), encoded by CA284_RS02235.
- CMP + H2O => Cytidine + phosphate in the cytosol. 5-Nucleotidase (CMP) (EC 3.1.3.5, 3.1.3.91), encoded by CA284_RS02585.
- Cytidine + H2O + H+ => Ammonium + Uridine in the cytosol. Cytidine Deaminase (EC 3.5.4.5), encoded by CA284_RS02235.
- dTMP + H2O => phosphate + Thymidine in the cytosol. 5-Nucleotidase (dTMP) (EC 3.1.3.35, 3.1.3.5, 3.1.3.89), encoded by CA284_RS02585.
- N-carbamoyl-beta-alaninate + H2O + 2 H+ => beta-alanine + CO2 + Ammonium in the cytosol. B-Ureidopropionase (EC 3.5.1.6), encoded by CA284_RS17830.

Subsystem: Pyrimidine catabolism